Cardiolipin Biosynthesis CL(a-13:0/15:0/a-15:0/17:0) (SMP0311263)

Organism: Mus musculus
Category: Metabolite Pathway / Metabolic

Reactions among these elements:
1. Dihydroxyacetone phosphate + NADH => Glycerol 3-phosphate + NAD; catalyst: Glycerol-3-phosphate dehydrogenase [NAD(+)], cytoplasmic (Gpd1)
2. Anteisotridecanoyl-CoA + Glycerol 3-phosphate => Coenzyme A + LysoPA(a-13:0/0:0); catalyst: Glycerol-3-phosphate acyltransferase

Proteins:
Glycerol-3-phosphate dehydrogenase [NAD(+)], cytoplasmic (Gpd1, P13707); Glycerol-3-phosphate dehydrogenase [NAD(+)], cytoplasmic (Gpd1, Q5DTS5); 1-Acyl-sn-glycerol-3-phosphate acyltransferase epsilon (Agpat5, Q9D1E8); 1-acyl-sn-glycerol-3-phosphate acyltransferase epsilon (Agpat5, Q8CGN6); Phosphatidate cytidylyltransferase 2 (Cds2, Q99L43); Phosphatidate cytidylyltransferase 2 (Cds2, Q6NSU1); CDP-diacylglycerol--glycerol-3-phosphate 3-phosphatidyltransferase, mitochondrial (Pgs1, Q8BHF7); CDP-diacylglycerol--glycerol-3-phosphate 3-phosphatidyltransferase, mitochondrial (Pgs1, Q8R4R7); Phosphatidylglycerophosphatase and protein-tyrosine phosphatase 1 (Ptpmt1, Q66GT5); Phosphatidylglycerophosphatase and protein-tyrosine phosphatase 1 (Ptpmt1, Q9D622); Glycerol-3-phosphate acyltransferase; Cardiolipin synthase

Genes in the diagram:
Gpam, Crls1

Metabolites:
Anteisotridecanoyl-CoA; Coenzyme A; Cytidine monophosphate; Cytidine triphosphate; Dihydroxyacetone phosphate; Glycerol 3-phosphate; Hydrogen Ion; LysoPA(a-13:0/0:0); NAD; NADH; Pentadecanoyl-CoA; PG(16:0/16:0); Phosphate; Pyrophosphate; Water

Summary:
Cardiolipin (CL) is an important component of the inner mitochondrial membrane where it constitutes about 20% of the total lipid composition. It is essential for the optimal function of numerous enzymes that are involved in mitochondrial energy metabolism (Wikipedia). Cardiolipin biosynthesis occurs mainly in the mitochondria, but there also exists an alternative synthesis route for CDP-diacylglycerol that takes place in the endoplasmic reticulum. This second route may supplement this pathway. All membrane-localized enzymes are coloured dark green in the image. First, dihydroxyacetone phosphate (or glycerone phosphate) from glycolysis is used by the cytosolic enzyme glycerol-3-phosphate dehydrogenase [NAD(+)] to synthesize sn-glycerol 3-phosphate. Second, the mitochondrial outer membrane enzyme glycerol-3-phosphate acyltransferase esterifies an acyl-group to the sn-1 position of sn-glycerol 3-phosphate to form 1-acyl-sn-glycerol 3-phosphate (lysophosphatidic acid or LPA). Third, the enzyme 1-acyl-sn-glycerol-3-phosphate acyltransferase converts LPA into phosphatidic acid (PA or 1,2-diacyl-sn-glycerol 3-phosphate) by esterifying an acyl-group to the sn-2 position of the glycerol backbone. PA is then transferred to the inner mitochondrial membrane to continue cardiolipin synthesis. Fourth, magnesium-dependent phosphatidate cytidylyltransferase catalyzes the conversion of PA into CDP-diacylglycerol. Fifth, CDP-diacylglycerol--glycerol-3-phosphate 3-phosphatidyltransferase synthesizes phosphatidylglycerophosphate (PGP). Sixth, phosphatidylglycerophosphatase and protein-tyrosine phosphatase dephosphorylates PGP to form phosphatidylglycerol (PG). Last, cardiolipin synthase catalyzes the synthesis of cardiolipin by transferring a phosphatidyl group from a second CDP-diacylglycerol to PG. It requires a divalent metal cation cofactor.

References:
PMID 3027100, PMID 3755721, PMID 3015943, PMID 1721057, PMID 16682971, PMID 16141072